AGORA 1.03 Clostridium viride DSM 6836: Folate metabolism
Organism: Clostridium viride DSM 6836
25 reactions and 17 genes.

1. 4-amino-4-deoxychorismate synthase, EC 2.6.1.85
   chorismate + L-glutamine → 4-amino-4-deoxychorismate + L-glutamate(1-)  (cytosol)
   Genes: g.240353.CDS.1095

2. dihydrofolate synthase, EC 6.3.2.12, 6.3.2.17
   ATP + Dihydropteroate + L-glutamate(1-) → ADP + 7,8-Dihydrofolate + H+ + phosphate  (cytosol)
   Genes: g.240353.CDS.465 and g.240353.CDS.465

3. dihydrofolate reductase
   7,8-Dihydrofolate + NADP+ ⇌ Folate + NADPH  (cytosol)
   Genes: g.240353.CDS.1816 or g.240353.CDS.559

4. Dihydrofolate Reductase, EC 1.5.1.3
   7,8-Dihydrofolate + H+ + NADPH ⇌ NADP+ + 5,6,7,8-Tetrahydrofolate  (cytosol)
   Genes: g.240353.CDS.1816 or g.240353.CDS.559

5. TetrahydrofolateL-glutamate gamma-ligase (ADP-forming), EC 6.3.2.17
   ATP + L-glutamate(1-) + 5,6,7,8-Tetrahydrofolate → ADP + H+ + phosphate + Tetrahydrofolyl-[Glu](2)  (cytosol)
   Genes: g.240353.CDS.465 and g.240353.CDS.465

6. Formate-Tetrahydrofolate Ligase
   ATP + Formate + 5,6,7,8-Tetrahydrofolate → 10-Formyltetrahydrofolate + ADP + phosphate  (cytosol)
   Genes: g.240353.CDS.1676

7. Folylpolyglutamate Synthetase (10Fthf)
   10-Formyltetrahydrofolate + ATP + 4 L-glutamate(1-) → 10-formyltetrahydrofolate-[Glu](5) + ADP + 3 H2O + H+ + phosphate  (cytosol)
   Genes: g.240353.CDS.465 and g.240353.CDS.465

8. Methenyltetrahydrofolate Cyclohydrolase, EC 1.5.1.15, 3.5.4.9
   H2O + 5,10-Methenyltetrahydrofolate ⇌ 10-Formyltetrahydrofolate + H+  (cytosol)
   Genes: g.240353.CDS.1676 or (g.240353.CDS.799 and g.240353.CDS.799)

9. Glutamate formiminotransferase (EC 2.1.2.5) @ Glutamate formyltransferase
   5-Formiminotetrahydrofolate + L-glutamate(1-) ⇌ N-Formimidoyl-L-glutamate + H+ + 5,6,7,8-Tetrahydrofolate  (cytosol)
   Genes: g.240353.CDS.1237

10. Glycine Cleavage System, EC 1.4.4.2, 1.8.1.4, 2.1.2.10
   Glycine + NAD+ + 5,6,7,8-Tetrahydrofolate → CO2 + 5,10-Methylenetetrahydrofolate + NADH + Ammonium  (cytosol)
   Genes: g.240353.CDS.1707

11. methylenetetrahydrofolate reductase NADPH2
   5-Methyltetrahydrofolate + NADP+ ⇌ 2 H+ + 5,10-Methylenetetrahydrofolate + NADPH  (cytosol)
   Genes: g.240353.CDS.2269

12. Methylenetetrahydrofolate Dehydrogenase (NADP), EC 1.5.1.5
   5,10-Methylenetetrahydrofolate + NADP+ ⇌ 5,10-Methenyltetrahydrofolate + NADPH  (cytosol)
   Genes: g.240353.CDS.799 and g.240353.CDS.799

13. aminomethyltransferase
   5-formyltetrahydrofolate(2-) + H+ ⇌ H2O + 5,10-Methenyltetrahydrofolate  (cytosol)
   Genes: g.240353.CDS.1707

14. Methylenetetrahydrofolate Dehydrogenase (NAD), EC 1.5.1.15
   5,10-Methylenetetrahydrofolate + NAD+ ⇌ 5,10-Methenyltetrahydrofolate + NADH  (cytosol)

15. 5-Methyltetrahydrofolate:NAD+ Oxidoreductase / Ec:1.5.1.20
   5-Methyltetrahydrofolate + NAD+ ⇌ 2 H+ + 5,10-Methylenetetrahydrofolate + NADH  (cytosol)
   Genes: g.240353.CDS.2269

16. alkaline phosphatase (Dihydroneopterin), EC 3.1.3.1
   7,8-dihydroneopterin 3-triphosphate(4-) + 3 H2O → Dihydroneopterin + 2 H+ + 3 phosphate  (cytosol)
   Genes: g.240353.CDS.132

17. Meso-diaminopimelate D-dehydrogenase
   meso-2,6-Diaminoheptanedioate + H2O + NADP+ ⇌ H+ + L-2-Amino-6-oxopimelate + NADPH + Ammonium  (cytosol)
   Genes: g.240353.CDS.376

18. dihydropteroate synthase
   2-Amino-4-hydroxy-6-hydroxymethyl-7,8-dihydropteridine + 4-Aminobenzoate → Dihydropteroate + H2O  (cytosol)
   Genes: g.240353.CDS.41

19. 5-Formethyltetrahydrofolate Cyclo-Ligase, EC 6.3.3.2
   5-formyltetrahydrofolate(2-) + ATP → ADP + 5,10-Methenyltetrahydrofolate + phosphate  (cytosol)
   Genes: g.240353.CDS.2235

20. 2-amino-4-hydroxy-6-hydroxymethyldihydropteridine diphosphokinase
   2-Amino-4-hydroxy-6-hydroxymethyl-7,8-dihydropteridine + ATP → 2-Amino-4-hydroxy-6-hydroxymethyl-7,8-dihydropteridine diphosphate + AMP + H+  (cytosol)
   Genes: g.240353.CDS.479

21. dihydropteroate synthase, EC 2.5.1.15
   2-Amino-4-hydroxy-6-hydroxymethyl-7,8-dihydropteridine diphosphate + 4-Aminobenzoate → Dihydropteroate + Diphosphate  (cytosol)
   Genes: g.240353.CDS.41

22. GTP 7, 8-8, 9-Dihydrolase, EC 3.5.4.16
   GTP + H2O → Formamidopyrimidine nucleoside triphosphate  (cytosol)
   Genes: g.240353.CDS.463 or (g.240353.CDS.158 or g.240353.CDS.847)

23. Formamidopyrimidine Nucleoside Triphosphate 7, 8-8, 9-Dihydrolase, EC 3.5.4.16
   Formamidopyrimidine nucleoside triphosphate + H2O → 2,5-Diaminopyrimidine nucleoside triphosphate + Formate + H+  (cytosol)
   Genes: g.240353.CDS.463 or (g.240353.CDS.847 or g.240353.CDS.158)

24. GTP 7, 8-8, 9-Dihydrolase, EC 3.5.4.16
   2,5-Diaminopyrimidine nucleoside triphosphate → 2,5-Diamino-6-(5-triphosphoryl-3,4-trihydroxy-2-oxopentyl)- amino-4-oxopyrimidine  (cytosol)
   Genes: g.240353.CDS.463 or (g.240353.CDS.847 or g.240353.CDS.158)

25. 2-Amino-4-Hydroxy-6- (Erythro-1, 2, 3-Trihydroxypropyl) Dihydropteridine Triphosphate 7, 8-8, 9-Dihydrolase, EC 3.5.4.16
   7,8-dihydroneopterin 3-triphosphate(4-) + H2O → 2,5-Diamino-6-(5-triphosphoryl-3,4-trihydroxy-2-oxopentyl)- amino-4-oxopyrimidine  (cytosol)
   Genes: g.240353.CDS.463 or (g.240353.CDS.847 or g.240353.CDS.158)

Genes: g.240353.CDS.1095, g.240353.CDS.132, g.240353.CDS.376, g.240353.CDS.1816, g.240353.CDS.559, g.240353.CDS.465, g.240353.CDS.41, g.240353.CDS.1707, g.240353.CDS.2235, g.240353.CDS.1676, g.240353.CDS.1237, g.240353.CDS.479, g.240353.CDS.2269, g.240353.CDS.799, g.240353.CDS.463, g.240353.CDS.158, g.240353.CDS.847